L_rhamnosus_GG (BioSystemsUM/lab_models): Exchange and demand reactions
Organism: an organism or community that the file does not name
136 reactions.

Boundary reactions, extracellular, leaves the system: Benzaldehyde; Octadecenoate (n-C18:1); Glycolaldehyde; Succinate; Octadecanoate (n-C18:0); D-Tagatose; Deoxyadenosine; 6-Deoxy-L-galactose; Formate; 3-Phospho-D-glycerate; Fumarate; D-Fructuronate; Phenylacetic acid; Melibiose; R Acetoin; 2-Deoxy-5-keto-D-gluconic acid 6-phosphate; Deoxyuridine; D-Sorbitol; 3-Phospho-D-glyceroyl phosphate; Hypoxanthine; D-Glycerate 2-phosphate; Hydrogen cyanide; Orotate; (S)-2-Aminobutanoate; NMN; Oxalate; Acetaldehyde; Fe2+; Reduced glutathione; Isomaltose; Chitobiose; CO2; Tetradecanoic acid; Salicin; L-Malate; Beta D-Galactose; D-Ribose; L Ornithine; (S)-1-Pyrroline-5-carboxylate; D-Glucuronate; (2R,4S)-2-methyl-2,3,3,4-tetrahydroxytetrahydrofuran; D 4 Hydroxy 2 oxoglutarate; O2; Hydrogen sulfide; L-Rhamnose; D-Glutamate; Hydroquinone; Lactose; Citrate; Galactitol; Deoxycytidine; Ethanol; D-Mannose; D-Alanyl-D-alanine; D-Mannonate; Diphosphate; Diacetyl; D-Lactate; Cellobiose; Ascorbate; Thymidine; Deoxyguanosine; L Cystine; D-Aspartate; Trehalose; Putrescine; Arbutin; D Gluconate; Thiosulfate; Methylglyoxal; L Sorbose; D-Glutamine; N-Acetylmuramate; Dihydroxyacetone; Hexadecanoate (n-C16:0); Xanthine; L-Fuculose; Guanine; 5-Deoxy-D-glucuronate; Glycerol; Beta-D-fructose; 2 Hydroxybutyrate; D-Alanine; Sucrose; Myo-Inositol; Beta-D-Glucose; Maltose; Hexadecenoic acid; L-Lactate; D-Mannitol; 2-(Hydroxymethyl)phenol; Xylitol; Bicarbonate; N-Acetyl-D-glucosamine; Alpha D galactose; L-Lactaldehyde; Deoxyinosine.
Boundary reactions, extracellular, both ways: L-Threonine; Adenine; H2O; L-Leucine; L-Aspartate; L-Glutamate; Acetate; Alpha D-glucose; Uracil; L-Alanine; Thymine; L-Cysteine; L-Proline; L-Methionine; Ammonium; (R)-Pantothenate; Nicotinate; Glycine; Folate; L-Histidine; L-Lysine; H+; L-Asparagine; Thiamin; L-Phenylalanine; L-Tryptophan; Pyridoxal; L-Glutamine; Sodium; L-Isoleucine; L-Serine; Cob(I)alamin; L-Tyrosine; Riboflavin; L-Arginine; Biotin; L-Valine; Phosphate.
Boundary reactions, cytoplasm, leaves the system: e-Biomass.